gapfilled_cpd00037_c0 (C-CoMP-STC/GEM-mit1002): Pentose phosphate pathway
Organism: an organism or community that the file does not name
22 reactions and 14 genes.
The model file names no subsystems; reactions are grouped by the subsystem or pathway that their identifiers have in BiGG, VMH, KEGG or MetaCyc, so a group may be only a fragment of its pathway.

reaction | equation | compartment | EC | gene rule | PMID
ATP:D-ribose 5-phosphotransferase | ATP + D-Ribose -> ADP + H+ + ribose-5-phosphate | cytosol | 2.7.1.15 | 2885 | -
D-ribose-5-phosphate aldose-ketose-isomerase | ribose-5-phosphate <-> D-Ribulose5-phosphate | cytosol | 5.3.1.6 | 2889 | -
D-Ribulose-5-phosphate 3-epimerase | D-Ribulose5-phosphate <-> D-Xylulose5-phosphate | cytosol | 5.1.3.1 | 425 | -
Sedoheptulose-7-phosphate:D-glyceraldehyde-3-phosphate glycolaldehyde transferase | Glyceraldehyde3-phosphate + Sedoheptulose7-phosphate <-> ribose-5-phosphate + D-Xylulose5-phosphate | cytosol | 2.2.1.1 | 839 | -
ATP:D-ribose-5-phosphate diphosphotransferase | ATP + ribose-5-phosphate <-> AMP + H+ + PRPP | cytosol | 2.7.6.1 | 1447 or 1448 | -
D-Ribose 1,5-phosphomutase | Ribose 1-phosphate <-> ribose-5-phosphate | cytosol | 5.4.2.2, 5.4.2.7 | - | -
D-ribose-5-phosphate aldose-ketose-isomerase | alpha-D-Ribose 5-phosphate <-> D-Ribulose5-phosphate | cytosol | 5.3.1.6 | - | -
D-arabino-hex-3-ulose-6-phosphate formaldehyde-lyase (D-ribulose-5-phosphate-forming) | Formaldehyde + D-Ribulose5-phosphate <-> D-arabino-6-Phospho-hex-3-ulose | cytosol | 4.1.2.43 | - | -
D-arabino-hex-3-ulose-6-phosphate isomerase | D-arabino-6-Phospho-hex-3-ulose <-> 6-O-phosphonato-beta-D-fructofuranose | cytosol | 5.3.1.27 | - | -
TRANSALDOL-RXN | Glyceraldehyde3-phosphate + Sedoheptulose7-phosphate <-> D-Erythrose4-phosphate + 6-O-phosphonato-beta-D-fructofuranose | cytosol | 2.2.1.2 | - | -
sedoheptulose-7-phosphate:D-glyceraldehyde-3-phosphate glyceronetransferase | Glyceraldehyde3-phosphate + Sedoheptulose7-phosphate <-> D-fructose-6-phosphate + D-Erythrose4-phosphate | cytosol | 2.2.1.2 | 2976 | -
Deoxyribokinase | ADP + H+ + deoxyribose-5-phosphate <-> ATP + Thyminose | cytosol | 2.7.1.15 | 2885 | -
beta-D-Glucose-6-phosphate:NADP+ 1-oxoreductase | NADP + beta-D-Glucose 6-phosphate <-> NADPH + H+ + 6-phospho-D-glucono-1-5-lactone | cytosol | 1.1.1.49 | - | -
6-Phospho-D-glucono-1,5-lactone lactonohydrolase | H2O + 6-phospho-D-glucono-1-5-lactone -> H+ + 6-Phospho-D-gluconate | cytosol | 3.1.1.31 | 2323 | -
6-Phospho-D-gluconate hydro-lyase(2-dehydro-3-deoxy-6-phospho-D-gluconate-forming) | 6-Phospho-D-gluconate -> H2O + 2-Keto-3-deoxy-6-phosphogluconate | cytosol | 4.2.1.12 | 2322 | -
2-dehydro-3-deoxy-D-gluconate-6-phosphate D-glyceraldehyde-3-phosphate-lyase | 2-Keto-3-deoxy-6-phosphogluconate <-> Pyruvate + Glyceraldehyde3-phosphate | cytosol | 4.1.2.-, 4.1.2.14 | 2320 or 2349 | -
6-Phospho-D-gluconate:NADP+ 2-oxidoreductase (decarboxylating) | NADP + 6-Phospho-D-gluconate -> NADPH + CO2 + D-Ribulose5-phosphate | cytosol | 1.1.1.351, 1.1.1.44 | 2314 | -
6-Phospho-D-gluconate hydro-lyase(2-dehydro-3-deoxy-6-phospho-D-gluconate-forming) | 6-Phospho-D-gluconate -> H2O + 2-Dehydro-3-deoxy-D-galactonate 6-phosphate | cytosol | 4.2.1.12 | 2322 | -
ATP:D-Gluconate 6-phosphotransferase | ATP + GLCN <-> ADP + H+ + 6-Phospho-D-gluconate | cytosol | 2.7.1.12 | - | -
D-gluconate hydro-lyase (2-dehydro-3-deoxy-D-gluconate-forming) | GLCN -> H2O + 2-keto-3-deoxygluconate | cytosol | 4.2.1.140, 4.2.1.39 | - | -
ATP:2-dehydro-3-deoxy-D-gluconate 6-phosphotransferase | ATP + 2-keto-3-deoxygluconate -> ADP + H+ + 2-Keto-3-deoxy-6-phosphogluconate | cytosol | 2.7.1.178, 2.7.1.45 | 3194 or 2350 | -
ATP:D-ribose-5-phosphate diphosphotransferase | ATP + alpha-D-Ribose 5-phosphate -> AMP + H+ + PRPP | cytosol | 2.7.6.1 | - | -